AGORA2 Escherichia coli 93 0624: Ascorbate and aldarate metabolism
Organism: Escherichia coli 93 0624
8 reactions and 9 genes.

reaction | equation | compartment | EC | gene rule | PMID
2-Dehydro-3-deoxy-L-arabinonate hydro-lyase | 2-Dehydro-3-deoxy-L-pentonate -> 2,5-Dioxopentanoate + Water | cytosol | 4.2.1.43 | WP_000048190.1 or EC930624_RS14750 | -
L-ascorbate 6-phosphate lactonase | L-ascorbate-6-phosphate + Water -> 3-keto-L-gulonate-6-phosphate + proton | cytosol | 3.1.1.- | EC930624_RS10385 | -
galactarate dehydratase | D-Galactarate -> 5-Dehydro-4-deoxy-D-glucarate + Water | cytosol | 4.2.1.42 | EC930624_RS06355 or (WP_000699446.1 or EC930624_RS14690) | -
5-dehydro-4-deoxyglucarate aldolase | 5-Dehydro-4-deoxy-D-glucarate -> 2-Hydroxy-3-oxopropanoate + Pyruvate | cytosol | 4.1.2.20 | EC930624_RS06345 | -
2-dehydro-3-deoxyglucarate aldolase (EC 4.1.2.20) | 2-Hydroxy-3-oxopropanoate + Pyruvate <-> 2-Dehydro-3-deoxy-D-glucarate | cytosol | 4.1.2.20 | EC930624_RS06345 | -
glucarate dehydratase | D-glucarate(2-) -> 5-Dehydro-4-deoxy-D-glucarate + Water | cytosol | 4.2.1.40 | WP_000211758.1 | -
D-glucarate hydro-lyase | D-glucarate(2-) -> 2-Dehydro-3-deoxy-D-glucarate + Water | cytosol | 4.2.1.40 | WP_000211758.1 | -
L-Gulono-1,4-lactone lactonohydrolase | L-gulono-1,4-lactone + Water <-> L-gulonate + proton | cytosol | - | WP_000635545.1 | -